Glycerophospholipid metabolism in Bacteroides thetaiotaomicron (part 3 of 3)
Subsystem of Bacteroides_thetaiotaomicron_VPI_5482&Escherichia_coli_str_K_12_substr_MG1655 (Aruldoss-Immanuel/Community_model), a genome-scale metabolic model of Bacteroides thetaiotaomicron. It holds 341 reactions and 53 genes.

- Glycerol 3-phosphate + NADP+ ⇌ Dihydroxyacetone phosphate + H+ + NADPH in the c org2. glycerol-3-phosphate dehydrogenase (NADP), encoded by 511145.12.peg.3727_org2.
- Glycerol 3-phosphate + Ubiquinone-8 → Dihydroxyacetone phosphate + Ubiquinol-8 in the c org2. glycerol-3-phosphate dehydrogenase (ubiquinone-8), encoded by (511145.12.peg.2330_org2 and 511145.12.peg.2331_org2 and 511145.12.peg.2332_org2) or 511145.12.peg.3521_org2.
- Glycerol 3-phosphate + Menaquinone 8 → Dihydroxyacetone phosphate + Menaquinol 8 in the c org2. glycerol-3-phosphate dehydrogenase (menaquinone-8), encoded by (511145.12.peg.2330_org2 and 511145.12.peg.2331_org2 and 511145.12.peg.2332_org2) or 511145.12.peg.3521_org2.
- 2-Demethylmenaquinone 8 + Glycerol 3-phosphate → 2-Demethylmenaquinol 8 + Dihydroxyacetone phosphate in the c org2. glycerol-3-phosphate dehydrogenase (demethylmenaquinone-8), encoded by (511145.12.peg.2330_org2 and 511145.12.peg.2331_org2 and 511145.12.peg.2332_org2) or 511145.12.peg.3521_org2.
- FAD + Glycerol 3-phosphate → Dihydroxyacetone phosphate + FADH2 in the c org2. glycerol 3 phosphate dehydrogenase FAD irreversible, encoded by (511145.12.peg.2330_org2 and 511145.12.peg.2331_org2 and 511145.12.peg.2332_org2) or 511145.12.peg.3521_org2.
- CDP-1,2-didodecanoylglycerol + Glycerol 3-phosphate → CMP + H+ + Phosphatidylglycerophosphate (didodecanoyl, n-C12:0) in the c org2. Phosphatidylglycerol synthase (n-C12:0), encoded by 511145.12.peg.1471_org2 or 511145.12.peg.1993_org2.
- H2O + Phosphatidylglycerophosphate (didodecanoyl, n-C12:0) → Phosphatidylglycerol (didodecanoyl, n-C12:0) + phosphate in the c org2. phosphatidylglycerol phosphate phosphatase (n-C14:0), encoded by 511145.12.peg.1329_org2 or 511145.12.peg.434_org2.
- H2O + Phosphatidylglycerol (didodecanoyl, n-C12:0) → 2-Acyl-sn-glycero-3-phosphoglycerol (n-C12:0) + laurate + H+ in the c org2. Phospholipase A1 (phosphatidylglycerol, n-C12:0), encoded by 511145.12.peg.3937_org2.
- 2-Acyl-sn-glycero-3-phosphoglycerol (n-C12:0) + H2O → laurate + Glycerophosphoglycerol + H+ in the c org2. Lysophospholipase L2 (2-acylglycerophosphoglycerol, n-C12:0), encoded by 511145.12.peg.3941_org2.
- Glycerophosphoglycerol + H2O → Glycerol 3-phosphate + Glycerol + H+ in the c org2. Glycerophosphodiester phosphodiesterase (Glycerophosphoglycerol), encoded by 511145.12.peg.2328_org2 or 511145.12.peg.3546_org2.
- CDP-1,2-ditetradecanoylglycerol + Glycerol 3-phosphate → CMP + H+ + Phosphatidylglycerophosphate (ditetradecanoyl, n-C14:0) in the c org2. Phosphatidylglycerol synthase (n-C14:0), encoded by 511145.12.peg.1471_org2 or 511145.12.peg.1993_org2.
- H2O + Phosphatidylglycerophosphate (ditetradecanoyl, n-C14:0) → Phosphatidylglycerol (ditetradecanoyl, n-C14:0) + phosphate in the c org2. phosphatidylglycerol phosphate phosphatase (n-C14:0), encoded by 511145.12.peg.1329_org2 or 511145.12.peg.434_org2.
- H2O + Phosphatidylglycerol (ditetradecanoyl, n-C14:0) → 2-Acyl-sn-glycero-3-phosphoglycerol (n-C14:0) + H+ + tetradecanoate (n-C14:0) in the c org2. Phospholipase A1 (phosphatidylglycerol, n-C14:0), encoded by 511145.12.peg.3937_org2.
- 2-Acyl-sn-glycero-3-phosphoglycerol (n-C14:0) + H2O → Glycerophosphoglycerol + H+ + tetradecanoate (n-C14:0) in the c org2. Lysophospholipase L2 (2-acylglycerophosphoglycerol, n-C14:0), encoded by 511145.12.peg.3941_org2.
- H2O + Phosphatidylglycerol (ditetradecanoyl, n-C14:0) → 1-Acyl-sn-glycero-3-phosphoglycerol (n-C14:0) + H+ + tetradecanoate (n-C14:0) in the c org2. Phospholipase A2 (phosphatidylglycerol, n-C14:0), encoded by 511145.12.peg.3937_org2.
- 1-Acyl-sn-glycero-3-phosphoglycerol (n-C14:0) + H2O → Glycerophosphoglycerol + H+ + tetradecanoate (n-C14:0) in the c org2. Lysophospholipase L1 (2-acylglycerophosphoglycerol, n-C14:0), encoded by 511145.12.peg.3941_org2.
- CDP-1,2-ditetradec-7-enoylglycerol + Glycerol 3-phosphate → CMP + H+ + Phosphatidylglycerophosphate (ditetradec-7-enoyl, n-C14:1) in the c org2. Phosphatidylglycerol synthase (n-C14:1), encoded by 511145.12.peg.1471_org2 or 511145.12.peg.1993_org2.
- H2O + Phosphatidylglycerophosphate (ditetradec-7-enoyl, n-C14:1) → Phosphatidylglycerol (ditetradec-7-enoyl, n-C14:1) + phosphate in the c org2. phosphatidylglycerol phosphate phosphatase (n-C14:1), encoded by 511145.12.peg.1329_org2 or 511145.12.peg.434_org2.
- H2O + Phosphatidylglycerol (ditetradec-7-enoyl, n-C14:1) → 2-Acyl-sn-glycero-3-phosphoglycerol (n-C14:1) + H+ + tetradecenoate (n-C14:1) in the c org2. Phospholipase A1 (phosphatidylglycerol, n-C14:1), encoded by 511145.12.peg.3937_org2.
- 2-Acyl-sn-glycero-3-phosphoglycerol (n-C14:1) + H2O → Glycerophosphoglycerol + H+ + tetradecenoate (n-C14:1) in the c org2. Lysophospholipase L2 (2-acylglycerophosphoglycerol, n-C14:1), encoded by 511145.12.peg.3941_org2.
- H2O + Phosphatidylglycerol (ditetradec-7-enoyl, n-C14:1) → 1-Acyl-sn-glycero-3-phosphoglycerol (n-C14:1) + H+ + tetradecenoate (n-C14:1) in the c org2. Phospholipase A2 (phosphatidylglycerol, n-C14:1), encoded by 511145.12.peg.3937_org2.
- 1-Acyl-sn-glycero-3-phosphoglycerol (n-C14:1) + H2O → Glycerophosphoglycerol + H+ + tetradecenoate (n-C14:1) in the c org2. Lysophospholipase L1 (2-acylglycerophosphoglycerol, n-C14:1), encoded by 511145.12.peg.3941_org2.
- CDP-1,2-dihexadecanoylglycerol + Glycerol 3-phosphate → CMP + H+ + Phosphatidylglycerophosphate (dihexadecanoyl, n-C16:0) in the c org2. Phosphatidylglycerol synthase (n-C16:0), encoded by 511145.12.peg.1471_org2 or 511145.12.peg.1993_org2.
- H2O + Phosphatidylglycerophosphate (dihexadecanoyl, n-C16:0) → Phosphatidylglycerol (dihexadecanoyl, n-C16:0) + phosphate in the c org2. phosphatidylglycerol phosphate phosphatase (n-C16:0), encoded by 511145.12.peg.1329_org2 or 511145.12.peg.434_org2.
- H2O + Phosphatidylglycerol (dihexadecanoyl, n-C16:0) → 2-Acyl-sn-glycero-3-phosphoglycerol (n-C16:0) + H+ + Hexadecanoate (n-C16:0) in the c org2. Phospholipase A1 (phosphatidylglycerol, n-C16:0), encoded by 511145.12.peg.3937_org2.
- 2-Acyl-sn-glycero-3-phosphoglycerol (n-C16:0) + H2O → Glycerophosphoglycerol + H+ + Hexadecanoate (n-C16:0) in the c org2. Lysophospholipase L2 (2-acylglycerophosphoglycerol, n-C16:0), encoded by 511145.12.peg.3941_org2.
- H2O + Phosphatidylglycerol (dihexadecanoyl, n-C16:0) → 1-Acyl-sn-glycero-3-phosphoglycerol (n-C16:0) + H+ + Hexadecanoate (n-C16:0) in the c org2. Phospholipase A2 (phosphatidylglycerol, n-C16:0), encoded by 511145.12.peg.3937_org2.
- 1-Acyl-sn-glycero-3-phosphoglycerol (n-C16:0) + H2O → Glycerophosphoglycerol + H+ + Hexadecanoate (n-C16:0) in the c org2. Lysophospholipase L1 (2-acylglycerophosphoglycerol, n-C16:0), encoded by 511145.12.peg.3941_org2.
- CDP-1,2-dihexadec-9-enoylglycerol + Glycerol 3-phosphate → CMP + H+ + Phosphatidylglycerophosphate (dihexadec-9-enoyl, n-C16:1) in the c org2. Phosphatidylglycerol synthase (n-C16:1), encoded by 511145.12.peg.1471_org2 or 511145.12.peg.1993_org2.
- H2O + Phosphatidylglycerophosphate (dihexadec-9-enoyl, n-C16:1) → Phosphatidylglycerol (dihexadec-9-enoyl, n-C16:1) + phosphate in the c org2. phosphatidylglycerol phosphate phosphatase (n-C16:1), encoded by 511145.12.peg.1329_org2 or 511145.12.peg.434_org2.
- H2O + Phosphatidylglycerol (dihexadec-9-enoyl, n-C16:1) → 2-Acyl-sn-glycero-3-phosphoglycerol (n-C16:1) + H+ + Hexadecenoate (n-C16:1) in the c org2. Phospholipase A1 (phosphatidylglycerol, n-C16:1), encoded by 511145.12.peg.3937_org2.
- 2-Acyl-sn-glycero-3-phosphoglycerol (n-C16:1) + H2O → Glycerophosphoglycerol + H+ + Hexadecenoate (n-C16:1) in the c org2. Lysophospholipase L2 (2-acylglycerophosphoglycerol, n-C16:1), encoded by 511145.12.peg.3941_org2.
- H2O + Phosphatidylglycerol (dihexadec-9-enoyl, n-C16:1) → 1-Acyl-sn-glycero-3-phosphoglycerol (n-C16:1) + H+ + Hexadecenoate (n-C16:1) in the c org2. Phospholipase A2 (phosphatidylglycerol, n-C16:1), encoded by 511145.12.peg.3937_org2.
- 1-Acyl-sn-glycero-3-phosphoglycerol (n-C16:1) + H2O → Glycerophosphoglycerol + H+ + Hexadecenoate (n-C16:1) in the c org2. Lysophospholipase L1 (2-acylglycerophosphoglycerol, n-C16:1), encoded by 511145.12.peg.3941_org2.
- CDP-1,2-dioctadecanoylglycerol + Glycerol 3-phosphate → CMP + H+ + Phosphatidylglycerophosphate (dioctadecanoyl, n-C18:0) in the c org2. Phosphatidylglycerol synthase (n-C18:0), encoded by 511145.12.peg.1471_org2 or 511145.12.peg.1993_org2.
- H2O + Phosphatidylglycerophosphate (dioctadecanoyl, n-C18:0) → Phosphatidylglycerol (dioctadecanoyl, n-C18:0) + phosphate in the c org2. phosphatidylglycerol phosphate phosphatase (n-C18:0), encoded by 511145.12.peg.1329_org2 or 511145.12.peg.434_org2.
- H2O + Phosphatidylglycerol (dioctadecanoyl, n-C18:0) → 2-Acyl-sn-glycero-3-phosphoglycerol (n-C18:0) + H+ + octadecanoate (n-C18:0) in the c org2. Phospholipase A1 (phosphatidylglycerol, n-C18:0), encoded by 511145.12.peg.3937_org2.
- 2-Acyl-sn-glycero-3-phosphoglycerol (n-C18:0) + H2O → Glycerophosphoglycerol + H+ + octadecanoate (n-C18:0) in the c org2. Lysophospholipase L2 (2-acylglycerophosphoglycerol, n-C18:0), encoded by 511145.12.peg.3941_org2.
- 2-Acyl-sn-glycero-3-phosphoethanolamine (n-C18:0) + H+ + octadecanoate (n-C18:0) → H2O + phosphatidylethanolamine (dioctadecanoyl, n-C18:0) in the c org2. Phospholipase A1 (phosphatidylethanolamine, n-C18:0), reversed, encoded by 511145.12.peg.3937_org2.
- H2O + phosphatidylethanolamine (dioctadecanoyl, n-C18:0) → 1-Acyl-sn-glycero-3-phosphoethanolamine (n-C18:0) + H+ + octadecanoate (n-C18:0) in the c org2. Phospholipase A2 (phosphatidylethanolamine, n-C18:0), encoded by 511145.12.peg.3937_org2.
- 1-Acyl-sn-glycero-3-phosphoethanolamine (n-C18:0) + H2O → sn-Glycero-3-phosphoethanolamine + H+ + octadecanoate (n-C18:0) in the c org2. Lysophospholipase L1 (2-acylglycerophosphoethanolamine, n-C18:0), encoded by 511145.12.peg.3941_org2.
- sn-Glycero-3-phosphoethanolamine + H2O → etha + Glycerol 3-phosphate + H+ in the c org2. Glycerophosphodiester phosphodiesterase (Glycerophosphoethanolamine), encoded by 511145.12.peg.2328_org2 or 511145.12.peg.3546_org2.
- CDP-1,2-dioctadec-11-enoylglycerol + Glycerol 3-phosphate → CMP + H+ + Phosphatidylglycerophosphate (dioctadec-11-enoyl, n-C18:1) in the c org2. Phosphatidylglycerol synthase (n-C18:1), encoded by 511145.12.peg.1471_org2 or 511145.12.peg.1993_org2.
- H2O + Phosphatidylglycerophosphate (dioctadec-11-enoyl, n-C18:1) → Phosphatidylglycerol (dioctadec-11-enoyl, n-C18:1) + phosphate in the c org2. phosphatidylglycerol phosphate phosphatase (n-C18:1), encoded by 511145.12.peg.1329_org2 or 511145.12.peg.434_org2.
- H2O + Phosphatidylglycerol (dioctadec-11-enoyl, n-C18:1) → 2-Acyl-sn-glycero-3-phosphoglycerol (n-C18:1) + H+ + octadecenoate (n-C18:1) in the c org2. Phospholipase A1 (phosphatidylglycerol, n-C18:1), encoded by 511145.12.peg.3937_org2.
- 2-Acyl-sn-glycero-3-phosphoglycerol (n-C18:1) + H2O → Glycerophosphoglycerol + H+ + octadecenoate (n-C18:1) in the c org2. Lysophospholipase L2 (2-acylglycerophosphoglycerol, n-C18:1), encoded by 511145.12.peg.3941_org2.
- H2O + Phosphatidylglycerol (dioctadec-11-enoyl, n-C18:1) → 1-Acyl-sn-glycero-3-phosphoglycerol (n-C18:1) + H+ + octadecenoate (n-C18:1) in the c org2. Phospholipase A2 (phosphatidylglycerol, n-C18:1), encoded by 511145.12.peg.3937_org2.
- 1-Acyl-sn-glycero-3-phosphoglycerol (n-C18:1) + H2O → Glycerophosphoglycerol + H+ + octadecenoate (n-C18:1) in the c org2. Lysophospholipase L1 (2-acylglycerophosphoglycerol, n-C18:1), encoded by 511145.12.peg.3941_org2.
- H2O + Phosphatidylglycerol (dioctadecanoyl, n-C18:0) → 1-Acyl-sn-glycero-3-phosphoglycerol (n-C18:0) + H+ + octadecanoate (n-C18:0) in the c org2. Phospholipase A2 (phosphatidylglycerol, n-C18:0), encoded by 511145.12.peg.3937_org2.
- 1-Acyl-sn-glycero-3-phosphoglycerol (n-C18:0) + H2O → Glycerophosphoglycerol + H+ + octadecanoate (n-C18:0) in the c org2. Lysophospholipase L1 (2-acylglycerophosphoglycerol, n-C18:0), encoded by 511145.12.peg.3941_org2.
- H2O + Phosphatidylglycerol (didodecanoyl, n-C12:0) → 1-Acyl-sn-glycero-3-phosphoglycerol (n-C12:0) + laurate + H+ in the c org2. Phospholipase A2 (phosphatidylglycerol, n-C12:0), encoded by 511145.12.peg.3937_org2.
- 1-Acyl-sn-glycero-3-phosphoglycerol (n-C12:0) + H2O → laurate + Glycerophosphoglycerol + H+ in the c org2. Lysophospholipase L1 (2-acylglycerophosphoglycerol, n-C12:0), encoded by 511145.12.peg.3941_org2.
- CDP-1,2-dianteisopentadecanoylglycerol (12-methyl-tetradecanoyl, anteiso-C15) + L-serine → CMP + H+ + Phosphatidylserine (12-methyl-tetradecanoyl, anteiso-C15) in the c org2. anteisopentadecanoyl-CDPdiacylglycerol-serine O-phosphatidyltransferase, encoded by 511145.12.peg.2688_org2.
- H+ + Phosphatidylserine (12-methyl-tetradecanoyl, anteiso-C15) → CO2 + Phosphatidylethanolamine (12-methyl-tetradecanoyl, anteiso-C15) in the c org2. anteisopentadecanoyl-phosphatidylserine decarboxylase, encoded by 511145.12.peg.4294_org2.
- H2O + 1,2-dioctadec-11-enoyl-sn-glycerol 3-phosphate → 1-octadec-11-enoyl-sn-glycerol 3-phosphate + H+ + octadecenoate (n-C18:1) in the c org2. Phospholipase A2 (phosphatidate, n-C18:1), encoded by 511145.12.peg.3937_org2.
- 1-octadec-11-enoyl-sn-glycerol 3-phosphate + H2O → Glycerol 3-phosphate + H+ + octadecenoate (n-C18:1) in the c org2. Lysophospholipase L1 (2-acylglycerophosphotidate, n-C18:1), encoded by 511145.12.peg.3941_org2.
- CDP-1,2-dioctadec-11-enoylglycerol + L-serine → CMP + H+ + phosphatidylserine (dioctadec-11-enoyl, n-C18:1) in the c org2. Phosphatidylserine syntase (n-C18:1), encoded by 511145.12.peg.2688_org2.
- H+ + phosphatidylserine (dioctadec-11-enoyl, n-C18:1) → CO2 + phosphatidylethanolamine (dioctadec-11-enoyl, n-C18:1) in the c org2. Phosphatidylserine decarboxylase (n-C18:1), encoded by 511145.12.peg.4294_org2.
- H2O + phosphatidylethanolamine (dioctadec-11-enoyl, n-C18:1) → 2-Acyl-sn-glycero-3-phosphoethanolamine (n-C18:1) + H+ + octadecenoate (n-C18:1) in the c org2. Phospholipase A1 (phosphatidylethanolamine, n-C18:1), encoded by 511145.12.peg.3937_org2.
- 2-Acyl-sn-glycero-3-phosphoethanolamine (n-C18:1) + H2O → sn-Glycero-3-phosphoethanolamine + H+ + octadecenoate (n-C18:1) in the c org2. Lysophospholipase L2 (2-acylglycerophosphoethanolamine, n-C18:1), encoded by 511145.12.peg.3941_org2.
- H2O + phosphatidylethanolamine (dioctadec-11-enoyl, n-C18:1) → 1-Acyl-sn-glycero-3-phosphoethanolamine (n-C18:1) + H+ + octadecenoate (n-C18:1) in the c org2. Phospholipase A2 (phosphatidylethanolamine, n-C18:1), encoded by 511145.12.peg.3937_org2.
- 1-Acyl-sn-glycero-3-phosphoethanolamine (n-C18:1) + H2O → sn-Glycero-3-phosphoethanolamine + H+ + octadecenoate (n-C18:1) in the c org2. Lysophospholipase L1 (2-acylglycerophosphoethanolamine, n-C18:1), encoded by 511145.12.peg.3941_org2.
- H2O + 1,2-dioctadecanoyl-sn-glycerol 3-phosphate → 1-octadecanoyl-sn-glycerol 3-phosphate + H+ + octadecanoate (n-C18:0) in the c org2. Phospholipase A2 (phosphatidate, n-C18:0), encoded by 511145.12.peg.3937_org2.
- 1-octadecanoyl-sn-glycerol 3-phosphate + Octadecanoyl-ACP (n-C18:0ACP) → acyl carrier protein + 1,2-dioctadecanoyl-sn-glycerol 3-phosphate in the c org2. 1-octadecanoyl-sn-glycerol 3-phosphate O-acyltransferase (n-C18:0), encoded by 511145.12.peg.3112_org2.
- 1-octadecanoyl-sn-glycerol 3-phosphate + H2O → Glycerol 3-phosphate + H+ + octadecanoate (n-C18:0) in the c org2. Lysophospholipase L1 (2-acylglycerophosphotidate, n-C18:0), encoded by 511145.12.peg.3941_org2.
- CDP-1,2-dioctadecanoylglycerol + L-serine → CMP + H+ + phosphatidylserine (dioctadecanoyl, n-C18:0) in the c org2. Phosphatidylserine syntase (n-C18:0), encoded by 511145.12.peg.2688_org2.
- H+ + phosphatidylserine (dioctadecanoyl, n-C18:0) → CO2 + phosphatidylethanolamine (dioctadecanoyl, n-C18:0) in the c org2. Phosphatidylserine decarboxylase (n-C18:0), encoded by 511145.12.peg.4294_org2.
- H2O + 1,2-dihexadec-9-enoyl-sn-glycerol 3-phosphate → 1-hexadec-9-enoyl-sn-glycerol 3-phosphate + H+ + Hexadecenoate (n-C16:1) in the c org2. Phospholipase A2 (phosphatidate, n-C16:1), encoded by 511145.12.peg.3937_org2.
- 1-hexadec-9-enoyl-sn-glycerol 3-phosphate + H2O → Glycerol 3-phosphate + H+ + Hexadecenoate (n-C16:1) in the c org2. Lysophospholipase L1 (2-acylglycerophosphotidate, n-C16:1), encoded by 511145.12.peg.3941_org2.
- CDP-1,2-dihexadec-9-enoylglycerol + L-serine → CMP + H+ + phosphatidylserine (dihexadec-9-enoyl, n-C16:1) in the c org2. Phosphatidylserine syntase (n-C16:1), encoded by 511145.12.peg.2688_org2.
- H+ + phosphatidylserine (dihexadec-9-enoyl, n-C16:1) → CO2 + phosphatidylethanolamine (dihexadec-9enoyl, n-C16:1) in the c org2. Phosphatidylserine decarboxylase (n-C16:1), encoded by 511145.12.peg.4294_org2.
- H2O + phosphatidylethanolamine (dihexadec-9enoyl, n-C16:1) → 2-Acyl-sn-glycero-3-phosphoethanolamine (n-C16:1) + H+ + Hexadecenoate (n-C16:1) in the c org2. Phospholipase A1 (phosphatidylethanolamine, n-C16:1), encoded by 511145.12.peg.3937_org2.
- 2-Acyl-sn-glycero-3-phosphoethanolamine (n-C16:1) + H2O → sn-Glycero-3-phosphoethanolamine + H+ + Hexadecenoate (n-C16:1) in the c org2. Lysophospholipase L2 (2-acylglycerophosphoethanolamine, n-C16:1), encoded by 511145.12.peg.3941_org2.
- H2O + phosphatidylethanolamine (dihexadec-9enoyl, n-C16:1) → 1-Acyl-sn-glycero-3-phosphoethanolamine (n-C16:1) + H+ + Hexadecenoate (n-C16:1) in the c org2. Phospholipase A2 (phosphatidylethanolamine, n-C16:1), encoded by 511145.12.peg.3937_org2.
- 1-Acyl-sn-glycero-3-phosphoethanolamine (n-C16:1) + H2O → sn-Glycero-3-phosphoethanolamine + H+ + Hexadecenoate (n-C16:1) in the c org2. Lysophospholipase L1 (2-acylglycerophosphoethanolamine, n-C16:1), encoded by 511145.12.peg.3941_org2.
- H2O + 1,2-dihexadecanoyl-sn-glycerol 3-phosphate → 1-hexadecanoyl-sn-glycerol 3-phosphate + H+ + Hexadecanoate (n-C16:0) in the c org2. Phospholipase A2 (phosphatidate, n-C16:0), encoded by 511145.12.peg.3937_org2.
- 1-hexadecanoyl-sn-glycerol 3-phosphate + Palmitoyl-ACP (n-C16:0ACP) → acyl carrier protein + 1,2-dihexadecanoyl-sn-glycerol 3-phosphate in the c org2. 1-hexadecanoyl-sn-glycerol 3-phosphate O-acyltransferase (n-C16:0), encoded by 511145.12.peg.3112_org2.
- 1-hexadecanoyl-sn-glycerol 3-phosphate + H2O → Glycerol 3-phosphate + H+ + Hexadecanoate (n-C16:0) in the c org2. Lysophospholipase L1 (2-acylglycerophosphotidate, n-C16:0), encoded by 511145.12.peg.3941_org2.
- CDP-1,2-dihexadecanoylglycerol + L-serine → CMP + H+ + phosphatidylserine (dihexadecanoyl, n-C16:0) in the c org2. Phosphatidylserine syntase (n-C16:0), encoded by 511145.12.peg.2688_org2.
- H+ + phosphatidylserine (dihexadecanoyl, n-C16:0) → CO2 + phosphatidylethanolamine (dihexadecanoyl, n-C16:0) in the c org2. Phosphatidylserine decarboxylase (n-C16:0), encoded by 511145.12.peg.4294_org2.
- H2O + phosphatidylethanolamine (dihexadecanoyl, n-C16:0) → 2-Acyl-sn-glycero-3-phosphoethanolamine (n-C16:0) + H+ + Hexadecanoate (n-C16:0) in the c org2. Phospholipase A1 (phosphatidylethanolamine, n-C16:0), encoded by 511145.12.peg.3937_org2.
- 2-Acyl-sn-glycero-3-phosphoethanolamine (n-C16:0) + H2O → sn-Glycero-3-phosphoethanolamine + H+ + Hexadecanoate (n-C16:0) in the c org2. Lysophospholipase L2 (2-acylglycerophosphoethanolamine, n-C16:0), encoded by 511145.12.peg.3941_org2.
- H2O + phosphatidylethanolamine (dihexadecanoyl, n-C16:0) → 1-Acyl-sn-glycero-3-phosphoethanolamine (n-C16:0) + H+ + Hexadecanoate (n-C16:0) in the c org2. Phospholipase A2 (phosphatidylethanolamine, n-C16:0), encoded by 511145.12.peg.3937_org2.
- 1-Acyl-sn-glycero-3-phosphoethanolamine (n-C16:0) + H2O → sn-Glycero-3-phosphoethanolamine + H+ + Hexadecanoate (n-C16:0) in the c org2. Lysophospholipase L1 (2-acylglycerophosphoethanolamine, n-C16:0), encoded by 511145.12.peg.3941_org2.
- H2O + 1,2-ditetradec-7-enoyl-sn-glycerol 3-phosphate → 1-tetradec-7-enoyl-sn-glycerol 3-phosphate + H+ + tetradecenoate (n-C14:1) in the c org2. Phospholipase A2 (phosphatidate, n-C14:1), encoded by 511145.12.peg.3937_org2.
- 1-tetradec-7-enoyl-sn-glycerol 3-phosphate + H2O → Glycerol 3-phosphate + H+ + tetradecenoate (n-C14:1) in the c org2. Lysophospholipase L1 (2-acylglycerophosphotidate, n-C14:1), encoded by 511145.12.peg.3941_org2.
- CDP-1,2-ditetradec-7-enoylglycerol + L-serine → CMP + H+ + phosphatidylserine (ditetradec-7-enoyl, n-C14:1) in the c org2. Phosphatidylserine syntase (n-C14:1), encoded by 511145.12.peg.2688_org2.
- H+ + phosphatidylserine (ditetradec-7-enoyl, n-C14:1) → CO2 + phosphatidylethanolamine (ditetradec-7-enoyl, n-C14:1) in the c org2. Phosphatidylserine decarboxylase (n-C14:1), encoded by 511145.12.peg.4294_org2.
- H2O + phosphatidylethanolamine (ditetradec-7-enoyl, n-C14:1) → 2-Acyl-sn-glycero-3-phosphoethanolamine (n-C14:1) + H+ + tetradecenoate (n-C14:1) in the c org2. Phospholipase A1 (phosphatidylethanolamine, n-C14:1), encoded by 511145.12.peg.3937_org2.
- 2-Acyl-sn-glycero-3-phosphoethanolamine (n-C14:1) + H2O → sn-Glycero-3-phosphoethanolamine + H+ + tetradecenoate (n-C14:1) in the c org2. Lysophospholipase L2 (2-acylglycerophosphoethanolamine, n-C14:1), encoded by 511145.12.peg.3941_org2.
- H2O + phosphatidylethanolamine (ditetradec-7-enoyl, n-C14:1) → 1-Acyl-sn-glycero-3-phosphoethanolamine (n-C14:1) + H+ + tetradecenoate (n-C14:1) in the c org2. Phospholipase A2 (phosphatidylethanolamine, n-C14:1), encoded by 511145.12.peg.3937_org2.
- 1-Acyl-sn-glycero-3-phosphoethanolamine (n-C14:1) + H2O → sn-Glycero-3-phosphoethanolamine + H+ + tetradecenoate (n-C14:1) in the c org2. Lysophospholipase L1 (2-acylglycerophosphoethanolamine, n-C14:1), encoded by 511145.12.peg.3941_org2.
- H2O + 1,2-didodecanoyl-sn-glycerol 3-phosphate → 1-acyl-sn-glycerol 3-phosphate(2-) + laurate + H+ in the c org2. Phospholipase A2 (phosphatidate, n-C12:0), encoded by 511145.12.peg.3937_org2.
- 1-acyl-sn-glycerol 3-phosphate(2-) + H2O → laurate + Glycerol 3-phosphate + H+ in the c org2. Lysophospholipase L1 (2-acylglycerophosphotidate, n-C12:0), encoded by 511145.12.peg.3941_org2.
- CDP-1,2-didodecanoylglycerol + L-serine → CMP + H+ + phosphatidylserine (didodecanoyl, n-C12:0) in the c org2. Phosphatidylserine syntase (n-C12:0), encoded by 511145.12.peg.2688_org2.
- H+ + phosphatidylserine (didodecanoyl, n-C12:0) → CO2 + phosphatidylethanolamine (didodecanoyl, n-C12:0) in the c org2. Phosphatidylserine decarboxylase (n-C12:0), encoded by 511145.12.peg.4294_org2.
- H2O + phosphatidylethanolamine (didodecanoyl, n-C12:0) → 2-Acyl-sn-glycero-3-phosphoethanolamine (n-C12:0) + laurate + H+ in the c org2. Phospholipase A1 (phosphatidylethanolamine, n-C12:0), encoded by 511145.12.peg.3937_org2.
- 2-Acyl-sn-glycero-3-phosphoethanolamine (n-C12:0) + H2O → laurate + sn-Glycero-3-phosphoethanolamine + H+ in the c org2. Lysophospholipase L2 (2-acylglycerophosphoethanolamine, n-C12:0), encoded by 511145.12.peg.3941_org2.
- H2O + phosphatidylethanolamine (didodecanoyl, n-C12:0) → 1-Acyl-sn-glycero-3-phosphoethanolamine (n-C12:0) + laurate + H+ in the c org2. Phospholipase A2 (phosphatidylethanolamine, n-C12:0), encoded by 511145.12.peg.3937_org2.
- 1-Acyl-sn-glycero-3-phosphoethanolamine (n-C12:0) + H2O → laurate + sn-Glycero-3-phosphoethanolamine + H+ in the c org2. Lysophospholipase L1 (2-acylglycerophosphoethanolamine, n-C12:0), encoded by 511145.12.peg.3941_org2.
- CDP-1,2-ditetradecanoylglycerol + L-serine → CMP + H+ + phosphatidylserine (ditetradecanoyl, n-C14:0) in the c org2. Phosphatidylserine syntase (n-C14:0), encoded by 511145.12.peg.2688_org2.
- H+ + phosphatidylserine (ditetradecanoyl, n-C14:0) → CO2 + phosphatidylethanolamine (ditetradecanoyl, n-C14:0) in the c org2. Phosphatidylserine decarboxylase (n-C14:0), encoded by 511145.12.peg.4294_org2.
- H2O + phosphatidylethanolamine (ditetradecanoyl, n-C14:0) → 2-Acyl-sn-glycero-3-phosphoethanolamine (n-C14:0) + H+ + tetradecanoate (n-C14:0) in the c org2. Phospholipase A1 (phosphatidylethanolamine, n-C14:0), encoded by 511145.12.peg.3937_org2.
- 2-Acyl-sn-glycero-3-phosphoethanolamine (n-C14:0) + H2O → sn-Glycero-3-phosphoethanolamine + H+ + tetradecanoate (n-C14:0) in the c org2. Lysophospholipase L2 (2-acylglycerophosphoethanolamine, n-C14:0), encoded by 511145.12.peg.3941_org2.
- H2O + phosphatidylethanolamine (ditetradecanoyl, n-C14:0) → 1-Acyl-sn-glycero-3-phosphoethanolamine (n-C14:0) + H+ + tetradecanoate (n-C14:0) in the c org2. Phospholipase A2 (phosphatidylethanolamine, n-C14:0), encoded by 511145.12.peg.3937_org2.
- 1-Acyl-sn-glycero-3-phosphoethanolamine (n-C14:0) + H2O → sn-Glycero-3-phosphoethanolamine + H+ + tetradecanoate (n-C14:0) in the c org2. Lysophospholipase L1 (2-acylglycerophosphoethanolamine, n-C14:0), encoded by 511145.12.peg.3941_org2.
- 1,2-Diacyl-sn-glycerol (didodecanoyl, n-C12:0) + ATP → ADP + H+ + 1,2-didodecanoyl-sn-glycerol 3-phosphate in the c org2. diacylglycerol kinase (n-C12:0), encoded by 511145.12.peg.4159_org2.
- 1,2-Diacyl-sn-glycerol (ditetradecanoyl, n-C14:0) + ATP → ADP + H+ + 1,2-ditetradecanoyl-sn-glycerol 3-phosphate in the c org2. diacylglycerol kinase (n-C14:0), encoded by 511145.12.peg.4159_org2.
- 1,2-Diacyl-sn-glycerol (ditetradec-7-enoyl, n-C14:1) + ATP → ADP + H+ + 1,2-ditetradec-7-enoyl-sn-glycerol 3-phosphate in the c org2. diacylglycerol kinase (n-C14:1), encoded by 511145.12.peg.4159_org2.
- 1,2-Diacyl-sn-glycerol (dihexadecanoyl, n-C16:0) + ATP → ADP + H+ + 1,2-dihexadecanoyl-sn-glycerol 3-phosphate in the c org2. diacylglycerol kinase (n-C16:0), encoded by 511145.12.peg.4159_org2.
- 1,2-Diacyl-sn-glycerol (dihexadec-9-enoyl, n-C16:1) + ATP → ADP + H+ + 1,2-dihexadec-9-enoyl-sn-glycerol 3-phosphate in the c org2. diacylglycerol kinase (n-C16:1), encoded by 511145.12.peg.4159_org2.
- 1,2-Diacyl-sn-glycerol (dioctadecanoyl, n-C18:0) + ATP → ADP + H+ + 1,2-dioctadecanoyl-sn-glycerol 3-phosphate in the c org2. diacylglycerol kinase (n-C18:0), encoded by 511145.12.peg.4159_org2.
- 1,2-Diacyl-sn-glycerol (dioctadec-11-enoyl, n-C18:1) + ATP → ADP + H+ + 1,2-dioctadec-11-enoyl-sn-glycerol 3-phosphate in the c org2. diacylglycerol kinase (n-C18:1), encoded by 511145.12.peg.4159_org2.
- sn-Glycero-3-phosphocholine + H2O → Choline + Glycerol 3-phosphate + H+ in the c org2. Glycerophosphodiester Phosphodiesterase (Glycerophosphocholine), encoded by 511145.12.peg.2328_org2 or 511145.12.peg.3546_org2.
- 1,2-Dianteisoheptadecanoyl-sn-glycerol + ATP → ADP + H+ + 1,2-dianteisoheptadecanoyl-sn-glycerol 3-phosphate (14-methyl-hexadecanoyl, anteiso-C17) in the c org2. anteisoheptadecanoyl-Diacylglycerol kinase, encoded by 511145.12.peg.4159_org2.
- 1,2-Dianteisopentadecanoyl-sn-glycerol + ATP → ADP + H+ + 1,2-dianteisopentadecanoyl-sn-glycerol 3-phosphate (12-methyl-tetradecanoyl, anteiso-C15) in the c org2. anteisopentadecanoyl-Diacylglycerol kinase, encoded by 511145.12.peg.4159_org2.
- 1,2-Diisoheptadecanoyl-sn-glycerol + ATP → ADP + H+ + 1,2-diisoheptadecanoyl-sn-glycerol 3-phosphate (15-methyl-hexadecanoyl, iso-C17) in the c org2. isoheptadecanoyl-Diacylglycerol kinase, encoded by 511145.12.peg.4159_org2.
- 1,2-Diisohexadecanoyl-sn-glycerol + ATP → ADP + H+ + 1,2-diisohexadecanoyl-sn-glycerol 3-phosphate (14-methyl-pentadecanoyl, iso-C16) in the c org2. isohexadecanoyl-Diacylglycerol kinase, encoded by 511145.12.peg.4159_org2.
- 1,2-Diisopentadecanoyl-sn-glycerol + ATP → ADP + H+ + 1,2-diisopentadecanoyl-sn-glycerol 3-phosphate (13-methyl-tetradecanoyl, iso-C15) in the c org2. isopentadecanoyl-Diacylglycerol kinase, encoded by 511145.12.peg.4159_org2.
- 1,2-Diisotetradecanoyl-sn-glycerol + ATP → ADP + H+ + 1,2-diisotetradecanoyl-sn-glycerol 3-phosphate (12-methyl-tridecanoyl, iso-C14) in the c org2. isotetradecanoyl-Diacylglycerol kinase, encoded by 511145.12.peg.4159_org2.
- 2-Acyl-sn-glycero-3-phosphoethanolamine (n-C18:0) + H2O → sn-Glycero-3-phosphoethanolamine + H+ + octadecanoate (n-C18:0) in the c org2. Lysophospholipase L2 (2-acylglycerophosphoethanolamine, n-C18:0), encoded by 511145.12.peg.3941_org2.